reduced_model_ZeLa_P2_Bio145 (LewisLabUCSD/iCHO3K): TRYPTOPHAN METABOLISM
Organism: an organism or community that the file does not name
49 reactions and 61 genes.

reaction | equation | compartment | EC | gene rule | PMID
3HKYNAKGATm: 3-Hydroxy-L-kynurenine:2-oxoglutarate aminotransferase | 2-oxoglutarate + 3-hydroxy-l-kynurenine → l-glutamate(1-) + 4-(2-amino-3-hydroxyphenyl)-2,4-dioxobutanoate | mitochondrion | 2.6.1.7 | Got2 or LOC100771752 or Kyat3 or Kyat1 | -
r0647m: Spontaneous reaction | 4-(2-amino-3-hydroxyphenyl)-2,4-dioxobutanoate ⇌ h2o + xanthurenic acid | mitochondrion | - | - | -
RE2349M: Kynurenine-Oxoglutarate Transaminase | 2-oxoglutarate + 3-hydroxy-l-kynurenine ⇌ h2o + l-glutamate(1-) + xanthurenic acid | mitochondrion | - | Aadat | -
RE1233M: Kynurenine-Oxoglutarate Transaminase | 2-oxoglutarate + l-kynurenine ⇌ h2o + l-glutamate(1-) + kynurenate | mitochondrion | - | Kyat3 or Kyat1 | -
KYNATESYNm: 4-(2-Aminophenyl)-2,4-dioxobutanoate dehydratase (mitochondrial) | 4-(2-aminophenyl)-2,4-dioxobutanoate ⇌ h2o + kynurenate | mitochondrion | - | - | -
ACACT1r: acetyl-CoA C-acetyltransferase | 2 acetyl-coa ⇌ coenzyme a + acetoacetyl-coa | cytosol | 2.3.1.9 | LOC100760000 or LOC103163371 | -
ACACT1rm: acetyl-CoA C-acetyltransferase, mitochondrial | 2 acetyl-coa ⇌ coenzyme a + acetoacetyl-coa | mitochondrion | - | (Hadha and Hadhb) or Acat1 or LOC103163371 | -
HACD1m: 3-hydroxyacyl-CoA dehydrogenase (acetoacetyl-CoA) (mitochondria) | proton + nicotinamide adenine dinucleotide - reduced + acetoacetyl-coa ⇌ nicotinamide adenine dinucleotide + (s)-3-hydroxybutanoyl-coa | mitochondrion | 1.1.1.35 | Hsd17b10 or Hadh or (Hadha and Hadhb) | -
ECOAH1m: 3-hydroxyacyl-CoA dehydratase (3-hydroxybutanoyl-CoA) (mitochondria) | (s)-3-hydroxybutanoyl-coa ⇌ h2o + crotonoyl-coa | mitochondrion | 4.2.1.150, 4.2.1.17, 4.2.1.55 | Auh or (Hadha and Hadhb) or Echs1 | -
r0541: Glutaryl Coenzyme A: (Acceptor) 2, 3-Oxidoreductase (Decarboxylating) | proton + ubiquinone-10 + glutaryl coenzyme a ⇌ co2 + ubiquinol-10 + crotonoyl-coa | mitochondrion | - | Gcdh | -
ALDD20xm: aldehyde dehydrogenase (indole-3-acetaldehyde, NAD), mitochondrial | h2o + nicotinamide adenine dinucleotide + indole 3 acetaldehyde c10h9no → 2 proton + nicotinamide adenine dinucleotide - reduced + indole 3 acetate c10h8no2 | mitochondrion | 1.2.1.3 | Aldh1b1 or Aldh4a1 or Aldh2 | -
GLUTCOADHm: glutaryl-CoA dehydrogenase (mitochondria) | proton + flavin adenine dinucleotide oxidized + glutaryl coenzyme a → co2 + flavin adenine dinucleotide reduced + crotonoyl-coa | mitochondrion | 1.3.8.6, 1.3.99.7 | Gcdh | -
HACD1x: 3-hydroxyacyl-CoA dehydrogenase (acetoacetyl-CoA) (peroxisome) | proton + nicotinamide adenine dinucleotide - reduced + acetoacetyl-coa ⇌ nicotinamide adenine dinucleotide + (s)-3-hydroxybutanoyl-coa | peroxisome | 1.1.1.35 | Ehhadh or Hsd17b4 | -
ECOAH1x: 3-hydroxyacyl-CoA dehydratase (3-hydroxybutanoyl-CoA) (perioxisome) | (s)-3-hydroxybutanoyl-coa ⇌ h2o + crotonoyl-coa | peroxisome | 4.2.1.150, 4.2.1.17, 4.2.1.55 | Ehhadh or Hsd17b4 or Ech1 | -
KYNAKGATm: L-Kynurenine:2-oxoglutarate aminotransferase, mitochondrial | 2-oxoglutarate + l-kynurenine → l-glutamate(1-) + 4-(2-aminophenyl)-2,4-dioxobutanoate | mitochondrion | 2.6.1.7 | Got2 or LOC100771752 or Kyat3 or Kyat1 | -
LTDCL: L-Tryptophan decarboxy-lyase | proton + l-tryptophan → co2 + tryptamine cytosol | cytosol | 4.1.1.28 | Ddc | -
TRYPTAOX: Tryptamine:oxygen oxidoreductase(deaminating)(flavin-containing) | h2o + o2 + tryptamine cytosol → ammonium + hydrogen peroxide + indole 3 acetaldehyde c10h9no | cytosol | 1.4.3.21, 1.4.3.22, 1.4.3.4 | Maob or LOC100763954 or LOC100760815 or Aoc2 | -
ALDD20x: aldehyde dehydrogenase (indole-3-acetaldehyde, NAD) | h2o + nicotinamide adenine dinucleotide + indole 3 acetaldehyde c10h9no → 2 proton + nicotinamide adenine dinucleotide - reduced + indole 3 acetate c10h8no2 | cytosol | 1.2.1.3 | LOC100756470 or LOC100757371 or Aldh7a1 or Aldh1a2 or LOC100757658 or Aldh3b2 or Aldh1a2 or LOC100755596 or LOC100761706 or LOC100768367 or LOC100768654 or Aldh1a2 or Aldh9a1 or Aldh1a3 | -
MELATN23DOX: Melatonin:oxygen 2,3-dioxygenase (indole-decyclizing) | o2 + melatn c → formyl-n-acetyl-5-methoxykynurenamine | cytosol | 1.13.11.52 | Ido2 or Ido1 | -
RE2439C: RE2439 | 4 proton + 3 melatn c + 4 superoxide anion ⇌ 2 h2o + 3 formyl-n-acetyl-5-methoxykynurenamine | cytosol | - | - | -
MELATNOX: Melatonin:NADP oxidoreductase | proton + o2 + nicotinamide adenine dinucleotide phosphate - reduced + melatn c → h2o + nicotinamide adenine dinucleotide phosphate + 6hoxmelatn c | cytosol | - | (LOC100753681 or LOC100751269 or LOC100759241 or LOC100755851 or LOC100754177) and Por | -
RE2426C: RE2426 | h2o + melatn c ⇌ 2 proton + 6hoxmelatn c | cytosol | - | - | -
RE1711C: RE1711 | nicotinamide adenine dinucleotide phosphate + 5-hydroxytryptophol ⇌ proton + nicotinamide adenine dinucleotide phosphate - reduced + 5-hydroxyindoleacetaldehyde | cytosol | - | - | -
5HOXINDACTO2OX: 5-Hydroxyindoleacetaldehyde:oxygen oxidoreductase | h2o + o2 + 5-hydroxyindoleacetaldehyde → proton + hydrogen peroxide + 5-hydroxyindoleacetate | cytosol | 1.2.3.1 | LOC100759157 or LOC100760212 or LOC100765484 or LOC113830655 or LOC100760504 | -
5HOXINDACTOX: 5-Hydroxyindoleacetaldehyde:NAD+ oxidoreductase Tryptophan metabolism EC:1.2.1.3 | h2o + nicotinamide adenine dinucleotide + 5-hydroxyindoleacetaldehyde ⇌ 2 proton + nicotinamide adenine dinucleotide - reduced + 5-hydroxyindoleacetate | cytosol | 1.2.1.3 | Aldh7a1 or LOC100757658 or Aldh1b1 | -
RE1711C_2: RE1711 | nicotinamide adenine dinucleotide + 5-hydroxytryptophol ⇌ proton + nicotinamide adenine dinucleotide - reduced + 5-hydroxyindoleacetaldehyde | cytosol | 1.1.1.1 | LOC100767633 or LOC100773005 or LOC100756617 | -
TRPHYDRO2: L-Tryptophan,tetrahydrobiopterin:oxygen oxidoreductase (5-hydroxylating) | o2 + l-tryptophan + tetrahydrobiopterin → tetrahydrobiopterin-4a-carbinolamine + 5-hydroxy-l-tryptophan | cytosol | - | Tph1 or Tph2 | -
5HLTDL: 5-Hydroxy-L-tryptophan decarboxy-lyase | proton + 5-hydroxy-l-tryptophan → co2 + serotonin | cytosol | 4.1.1.28 | Ddc | -
5HOXINOXDA: 5-Hydroxytryptamine:oxygen oxidoreductase(deaminating)(flavin-containing) | h2o + o2 + serotonin → ammonium + hydrogen peroxide + 5-hydroxyindoleacetaldehyde | cytosol | 1.4.3.21, 1.4.3.22, 1.4.3.4 | LOC100760815 or Maob | -
5HTRPDOX: 5-Hydroxy-L-tryptophan:oxygen 2,3-dioxygenase (indole-decyclizing) | o2 + 5-hydroxy-l-tryptophan → 5-hydroxy-n-formylkynurenine | cytosol | 1.13.11.52 | Ido2 or Ido1 | -
HMR_6717: Arylformamidase | h2o + 5-hydroxy-n-formylkynurenine → proton + formate + 5-hydroxykynurenine | cytosol | - | Afmid | -
5HXKYNDCL: 5-Hydroxykynurenamine decarboxy-lyase | proton + 5-hydroxykynurenine → co2 + 5-hydroxykynurenamine | cytosol | 4.1.1.28 | Ddc | -
5HXKYNOXDA: 5-Hydroxykynurenamine:oxygen oxidoreductase(deaminating)(flavin-containing) | o2 + 5-hydroxykynurenamine → ammonium + hydrogen peroxide + 4,6-dihydroxyquinoline | cytosol | 1.4.3.4 | LOC100760815 or Maob | -
r0239: N-Formylanthranilate amidohydrolase | h2o + n-formylanthranilate ⇌ proton + formate + anthranilate | cytosol | - | Afmid | -
TRPO2: L-Tryptophan:oxygen 2,3-oxidoreductase (decyclizing) | o2 + l-tryptophan → l formylkynurenine c11h12n2o4 | cytosol | 1.13.11.11, 1.13.11.52 | Tdo2 or Ido2 or Ido1 | -
FKYNH: N-Formyl-L-kynurenine amidohydrolase | h2o + l formylkynurenine c11h12n2o4 → proton + formate + l-kynurenine | cytosol | 3.5.1.9 | Afmid | -
KYN3OX: kynurenine 3-monooxygenase | proton + o2 + nicotinamide adenine dinucleotide phosphate - reduced + l-kynurenine → h2o + nicotinamide adenine dinucleotide phosphate + 3 hydroxy l kynurenine c10h12n2o4 | cytosol | 1.14.13.9 | Kmo | -
3HKYNAKGAT: 3-Hydroxy-L-kynurenine:2-oxoglutarate aminotransferase | 2-oxoglutarate + 3 hydroxy l kynurenine c10h12n2o4 → l-glutamate(1-) + 4-(2-amino-3-hydroxyphenyl)-2,4-dioxobutanoate | cytosol | 2.6.1.7 | Aadat or Kyat1 | -
r0647: Spontaneous reaction | 4-(2-amino-3-hydroxyphenyl)-2,4-dioxobutanoate ⇌ h2o + xanthurenic acid | cytosol | - | - | -
RE2349C: Kynurenine-Oxoglutarate Transaminase | 2-oxoglutarate + 3 hydroxy l kynurenine c10h12n2o4 ⇌ h2o + l-glutamate(1-) + xanthurenic acid | cytosol | - | Kyat1 or Kyat3 or LOC100771752 | -
RE1233C: Kynurenine-Oxoglutarate Transaminase | 2-oxoglutarate + l-kynurenine ⇌ h2o + l-glutamate(1-) + 4-hydroxy-2-quinolinecarboxylic acid | cytosol | - | Kyat1 or Kyat3 or LOC100771752 | -
KYNATESYN: 4-(2-Aminophenyl)-2,4-dioxobutanoate dehydratase | 4-(2-aminophenyl)-2,4-dioxobutanoate ⇌ h2o + 4-hydroxy-2-quinolinecarboxylic acid | cytosol | - | - | -
3HXKYNDCL: 3-Hydroxykynurenamine decarboxy-lyase | proton + 3 hydroxy l kynurenine c10h12n2o4 → co2 + 3-hydroxykynurenamine | cytosol | 4.1.1.- | Ddc | -
3HXKYNOXDA: 3-Hydroxykynurenamine:oxygen oxidoreductase(deaminating)(flavin-containing) | o2 + 3-hydroxykynurenamine → ammonium + hydrogen peroxide + quinoline-4,8-diol | cytosol | 1.4.3.4 | LOC100760815 or Maob | -
HKYNH: 3-Hydroxy-L-kynurenine hydrolase | h2o + 3 hydroxy l kynurenine c10h12n2o4 → l-alanine + 3 hydroxyanthranilate c7h7no3 | cytosol | 3.7.1.3 | LOC100771448 | -
3HAO: 3-hydroxyanthranilate 3,4-dioxygenase | o2 + 3 hydroxyanthranilate c7h7no3 → proton + 2 amino 3 carboxymuconate semialdehyde c7h6no5 | cytosol | 1.13.11.6 | Haao | -
QUILSYN: Quinolinate Synthase (Eukaryotic) | 2 amino 3 carboxymuconate semialdehyde c7h6no5 → proton + h2o + quinolinic acid | cytosol | - | - | -
KYNAKGAT: L-Kynurenine:2-oxoglutarate aminotransferase | 2-oxoglutarate + l-kynurenine → l-glutamate(1-) + 4-(2-aminophenyl)-2,4-dioxobutanoate | cytosol | 2.6.1.7 | Aadat or Kyat1 | -
LFORKYNHYD: L-Formylkynurenine hydrolase | h2o + l formylkynurenine c11h12n2o4 → proton + l-alanine + n-formylanthranilate | cytosol | 3.7.1.3 | LOC100771448 | -

Genes: Haao, Aadat, Kyat1, Got2, LOC100771752, Kyat3, Ddc, LOC100760815, Maob, LOC100759157, LOC100760212, LOC100765484, LOC113830655, LOC100760504, Aldh7a1, LOC100757658, Aldh1b1, Ido2, Ido1, LOC100760000, LOC103163371, Hadha, Hadhb, Acat1, LOC100756470, LOC100757371, Aldh1a2, Aldh3b2, LOC100755596, LOC100761706, LOC100768367, LOC100768654, Aldh9a1, Aldh1a3, Aldh4a1, Aldh2, Auh, Echs1, Afmid, Gcdh, Hsd17b10, Hadh, Ehhadh, Hsd17b4, LOC100771448, Kmo, LOC100753681, LOC100751269, LOC100759241, LOC100755851, LOC100754177, Por, LOC100767633, LOC100773005, LOC100756617, Tph1, Tph2, Tdo2, LOC100763954, Aoc2, Ech1